A KEGG organism pathway
Organism: Mucilaginibacter sp. 21P (Prokaryotes > Bacteria > Bacteroidota > Mucilaginibacter)
Derived from the reference map by orthology, which does not show that the pathway is active here.
Only part of this genome's gene assignments is listed here.

Reaction sequence 1 (genes listed for only part of it)
1) Pyruvate => (R)-2-Methylmalate. Reaction R07399.
2) (R)-2-Methylmalate <=> 2-Methylmaleate. (R)-2-Methylmalate <=> 2-Methylmaleate + H2O (R03896, EC 4.2.1.35). Catalysed by 3-isopropylmalate/(R)-2-methylmalate dehydratase large subunit: leuC (INP83_08285); 3-isopropylmalate/(R)-2-methylmalate dehydratase small subunit: leuD (INP83_08275).
3) 2-Methylmaleate <=> D-erythro-3-Methylmalate. 2-Methylmaleate + H2O <=> D-erythro-3-Methylmalate (R03898, EC 4.2.1.35). Catalysed by 3-isopropylmalate/(R)-2-methylmalate dehydratase large subunit: leuC; 3-isopropylmalate/(R)-2-methylmalate dehydratase small subunit: leuD.
4) D-erythro-3-Methylmalate <=> 2-Oxobutanoate. 2-Oxobutanoate + CO2 + NADH + H+ <=> D-erythro-3-Methylmalate + NAD+ (R00994, EC 1.1.1.85). Catalysed by 3-isopropylmalate dehydrogenase: leuB (INP83_08265).

Further reactions
* Pyruvate => (S)-2-Acetolactate. (S)-2-Acetolactate + CO2 <=> 2 Pyruvate (R00226, EC 2.2.1.6). Catalysed by acetolactate synthase I/III small subunit: ilvN (INP83_08295).
* Itaconate <=> Itaconyl-CoA. ATP + Itaconate + CoA <=> ADP + Orthophosphate + Itaconyl-CoA (R02404, EC 6.2.1.5). Catalysed by succinyl-CoA synthetase alpha subunit: sucD (INP83_08610); succinyl-CoA synthetase beta subunit: sucC (INP83_15495).

The pathway described above: C5-Branched dibasic acid metabolism - Mucilaginibacter sp. 21P
KEGG pathway mug00660
Class: Metabolism > Carbohydrate metabolism
